streptorubin B biosynthesis in an organism or community that the file does not name
Subsystem of MAG4 (Sahak212/metabolic_models), a genome-scale metabolic model of an organism or community that the file does not name. It holds 59 reactions and 10 genes.

1. Dodecanoyl-[acyl-carrier protein]:malonyl-CoA C-acyltransferase(decarboxylating, oxoacyl- and enoyl-reducing) (rxn05324_c0), EC 2.3.1.85, 2.3.1.86
   H+ + NADH + (2E)-Dodecenoyl-[acp] -> NAD + Dodecanoyl-ACP  (cytosol)
   Genes: contig_1_38760_37165 or contig_2_708252_709670 or contig_2_866264_867715 or contig_3_343705_345117 or contig_4_751444_749849 or contig_4_18265_17351

2. dodecanoyl-[acyl-carrier-protein]:malonyl-[acyl-carrier-protein] C-acyltransferase (decarboxylating) (rxn05345_c0), EC 2.3.1.85, 2.3.1.86
   H+ + Dodecanoyl-ACP + Malonyl-acyl-carrierprotein- -> CO2 + 3-oxotetradecanoyl-acp + ACP  (cytosol)
   Genes: contig_1_38760_37165 or contig_2_708252_709670 or contig_2_866264_867715 or contig_3_343705_345117 or contig_4_751444_749849 or contig_4_15291_14071 or contig_4_19267_18299

3. (3R)-3-Hydroxytetradecanoyl-[acyl-carrier-protein]:NADP+ oxidoreductase (rxn05342_c0), EC 2.3.1.85, 2.3.1.86
   NADP + HMA <-> H+ + NADPH + 3-oxotetradecanoyl-acp  (cytosol)
   Genes: contig_1_38760_37165 or contig_2_708252_709670 or contig_2_866264_867715 or contig_3_343705_345117 or contig_4_751444_749849 or contig_4_16378_15635

4. acetyl-CoA:[acyl-carrier-protein] S-acetyltransferase (rxn05349_c0), EC 2.3.1.85, 2.3.1.86
   Acetyl-CoA + ACP <-> CoA + Acetyl-ACP  (cytosol)
   Genes: contig_1_38760_37165 or contig_2_708252_709670 or contig_2_866264_867715 or contig_3_343705_345117 or contig_4_19267_18299 or contig_4_751444_749849

5. Acyl-[acyl-carrier-protein]:malonyl-[acyl-carrier-protein] C-acyltransferase (decarboxylating) (rxn05347_c0), EC 2.3.1.85, 2.3.1.86
   H+ + Malonyl-acyl-carrierprotein- + Acetyl-ACP -> CO2 + Acetoacetyl-ACP + ACP  (cytosol)
   Genes: contig_1_38760_37165 or contig_2_708252_709670 or contig_2_866264_867715 or contig_3_343705_345117 or contig_4_751444_749849 or contig_4_15291_14071 or contig_4_19267_18299

6. (3R)-3-Hydroxybutanoyl-[acyl-carrier protein]:NADP+ oxidoreductase (rxn05339_c0), EC 2.3.1.85, 2.3.1.86
   NADP + (R)-3-Hydroxybutanoyl-[acyl-carrier protein] <-> H+ + NADPH + Acetoacetyl-ACP  (cytosol)
   Genes: contig_1_38760_37165 or contig_2_708252_709670 or contig_2_866264_867715 or contig_3_343705_345117 or contig_4_751444_749849 or contig_4_16378_15635

7. (3R)-3-Hydroxybutanoyl-[acyl-carrier-protein] hydro-lyase (rxn05329_c0), EC 4.2.1.59, 4.2.1.58, 4.2.1.60, 4.2.1.61
   (R)-3-Hydroxybutanoyl-[acyl-carrier protein] -> H2O + But-2-enoyl-[acyl-carrier protein]  (cytosol)
   Genes: contig_4_1415080_1414658

8. Butyryl-[acyl-carrier protein]:malonyl-CoA C-acyltransferase(decarboxylating, oxoacyl- and enoyl-reducing) (rxn05322_c0), EC 2.3.1.85, 2.3.1.86
   H+ + NADH + But-2-enoyl-[acyl-carrier protein] -> NAD + Butyryl-ACP  (cytosol)
   Genes: contig_1_38760_37165 or contig_2_708252_709670 or contig_2_866264_867715 or contig_3_343705_345117 or contig_4_751444_749849 or contig_4_18265_17351

9. butyryl-[acyl-carrier protein]:malonyl-[acyl-carrier-protein] C-acyltransferase (decarboxylating) (rxn05346_c0), EC 2.3.1.85, 2.3.1.86
   H+ + Butyryl-ACP + Malonyl-acyl-carrierprotein- -> CO2 + 3-Oxohexanoyl-[acp] + ACP  (cytosol)
   Genes: contig_1_38760_37165 or contig_2_708252_709670 or contig_2_866264_867715 or contig_3_343705_345117 or contig_4_751444_749849 or contig_4_15291_14071 or contig_4_19267_18299

10. (3R)-3-Hydroxyhexanoyl-[acyl-carrier-protein]:NADP+ oxidoreductase (rxn05337_c0), EC 2.3.1.85, 2.3.1.86
   NADP + D-3-Hydroxyhexanoyl-[acp] <-> H+ + NADPH + 3-Oxohexanoyl-[acp]  (cytosol)
   Genes: contig_1_38760_37165 or contig_2_708252_709670 or contig_2_866264_867715 or contig_3_343705_345117 or contig_4_751444_749849 or contig_4_16378_15635

11. 3-hydroxyacyl-[acyl-carrier-protein] dehydratase (n-C4:0) (rxn07981_c0), EC 4.2.1.59, 4.2.1.58, 4.2.1.60, 4.2.1.61
   (R)-3-Hydroxyacyl-[acyl-carrier protein] <-> H2O + But-2-enoyl-[acyl-carrier protein]  (cytosol)
   Genes: contig_4_1415080_1414658

12. (3R)-3-Hydroxybutanoyl-[acyl-carrier-protein] hydro-lyase (rxn05330_c0), EC 2.3.1.85, 2.3.1.86
   D-3-Hydroxyhexanoyl-[acp] <-> H2O + (2E)-Hexenoyl-[acp]  (cytosol)
   Genes: contig_1_38760_37165 or contig_2_708252_709670 or contig_2_866264_867715 or contig_3_343705_345117 or contig_4_751444_749849 or contig_4_1415080_1414658

13. Hexanoyl-[acyl-carrier protein]:malonyl-CoA C-acyltransferase(decarboxylating, oxoacyl- and enoyl-reducing) (rxn05326_c0), EC 2.3.1.85, 2.3.1.86
   H+ + NADH + (2E)-Hexenoyl-[acp] -> NAD + Hexanoyl-ACP  (cytosol)
   Genes: contig_1_38760_37165 or contig_2_708252_709670 or contig_2_866264_867715 or contig_3_343705_345117 or contig_4_751444_749849 or contig_4_18265_17351

14. hexanoyl-[acyl-carrier protein]:malonyl-[acyl-carrier-protein] C-acyltransferase (decarboxylating) (rxn05350_c0), EC 2.3.1.85, 2.3.1.86
   H+ + Hexanoyl-ACP + Malonyl-acyl-carrierprotein- -> CO2 + 3-oxooctanoyl-acp + ACP  (cytosol)
   Genes: contig_1_38760_37165 or contig_2_708252_709670 or contig_2_866264_867715 or contig_3_343705_345117 or contig_4_751444_749849 or contig_4_15291_14071 or contig_4_19267_18299

15. (3R)-3-Hydroxyoctanoyl-[acyl-carrier-protein]:NADP+ oxidoreductase (rxn05341_c0), EC 2.3.1.85, 2.3.1.86
   NADP + (R)-3-Hydroxyoctanoyl-[acyl-carrier protein] <-> H+ + NADPH + 3-oxooctanoyl-acp  (cytosol)
   Genes: contig_1_38760_37165 or contig_2_708252_709670 or contig_2_866264_867715 or contig_3_343705_345117 or contig_4_751444_749849 or contig_4_16378_15635

16. (3R)-3-Hydroxypalmitoyl-[acyl-carrier-protein] hydro-lyase (rxn05332_c0), EC 2.3.1.85, 2.3.1.86
   R-3-hydroxypalmitoyl-acyl-carrierprotein- <-> H2O + (2E)-Hexadecenoyl-[acp]  (cytosol)
   Genes: contig_1_38760_37165 or contig_2_708252_709670 or contig_2_866264_867715 or contig_3_343705_345117 or contig_4_751444_749849 or contig_4_1415080_1414658

17. Hexadecanoyl-[acyl-carrier protein]:malonyl-CoA C-acyltransferase(decarboxylating, oxoacyl- and enoyl-reducing) (rxn05328_c0), EC 2.3.1.85, 2.3.1.86
   H+ + NADH + (2E)-Hexadecenoyl-[acp] -> NAD + hexadecanoyl-acp  (cytosol)
   Genes: contig_1_38760_37165 or contig_2_708252_709670 or contig_2_866264_867715 or contig_3_343705_345117 or contig_4_751444_749849 or contig_4_18265_17351

18. trans hexadecenoyl-[acp] reductase (rxn08392_c0), EC 1.3.1.9
   H+ + NADH + (2E)-Hexadecenoyl-[acp] -> NAD + Palmitoyl-ACP  (cytosol)
   Genes: contig_4_18265_17351

19. 3-oxoacyl-[acyl-carrier-protein] synthase (n-C18:0) (rxn08001_c0), EC 2.3.1.179, 2.3.1.41
   H+ + Malonyl-acyl-carrierprotein- + Palmitoyl-ACP -> CO2 + ACP + 3-Oxooctadecanoyl-[acyl-carrier protein]  (cytosol)
   Genes: contig_4_15291_14071

20. 3-oxoacyl-[acyl-carrier-protein] reductase (n-C18:0) (rxn07992_c0), EC 1.1.1.100
   H+ + NADPH + 3-Oxooctadecanoyl-[acyl-carrier protein] <-> NADP + R-3-Hydroxyoctadecanoyl-acyl-carrierprotein-  (cytosol)
   Genes: contig_4_16378_15635

21. 3-hydroxyacyl-[acyl-carrier-protein] dehydratase (n-C18:0) (rxn07979_c0), EC 4.2.1.59, 4.2.1.58, 4.2.1.60, 4.2.1.61
   R-3-Hydroxyoctadecanoyl-acyl-carrierprotein- -> H2O + trans-octadec-2-enoyl-[acyl-carrier protein]  (cytosol)
   Genes: contig_4_1415080_1414658

22. (3R)-3-Hydroxybutanoyl-[acyl-carrier-protein] hydro-lyase (rxn05334_c0), EC 2.3.1.85, 2.3.1.86
   (R)-3-Hydroxyoctanoyl-[acyl-carrier protein] -> H2O + (2E)-Octenoyl-[acp]  (cytosol)
   Genes: contig_1_38760_37165 or contig_2_708252_709670 or contig_2_866264_867715 or contig_3_343705_345117 or contig_4_751444_749849 or contig_4_1415080_1414658

23. Octanoyl-[acyl-carrier protein]:malonyl-CoA C-acyltransferase(decarboxylating, oxoacyl- and enoyl-reducing) (rxn05325_c0), EC 2.3.1.85, 2.3.1.86
   H+ + NADH + (2E)-Octenoyl-[acp] -> NAD + Octanoyl-ACP  (cytosol)
   Genes: contig_1_38760_37165 or contig_2_708252_709670 or contig_2_866264_867715 or contig_3_343705_345117 or contig_4_751444_749849 or contig_4_18265_17351

24. Octanoyl-[acyl-carrier protein]:malonyl-[acyl-carrier-protein] C-acyltransferase (decarboxylating) (rxn05343_c0), EC 2.3.1.85, 2.3.1.86
   H+ + Octanoyl-ACP + Malonyl-acyl-carrierprotein- -> CO2 + 3-oxodecanoyl-acp + ACP  (cytosol)
   Genes: contig_1_38760_37165 or contig_2_708252_709670 or contig_2_866264_867715 or contig_3_343705_345117 or contig_4_751444_749849 or contig_4_15291_14071 or contig_4_19267_18299

25. (3R)-3-Hydroxydecanoyl-[acyl-carrier-protein]:NADP+ oxidoreductase (rxn05338_c0), EC 2.3.1.85, 2.3.1.86
   H+ + NADPH + 3-oxodecanoyl-acp -> NADP + (R)-3-Hydroxydecanoyl-[acyl-carrier protein]  (cytosol)
   Genes: contig_1_38760_37165 or contig_2_708252_709670 or contig_2_866264_867715 or contig_3_343705_345117 or contig_4_751444_749849 or contig_4_16378_15635

26. (3R)-3-Hydroxybutanoyl-[acyl-carrier-protein] hydro-lyase (rxn05333_c0), EC 2.3.1.85, 2.3.1.86
   (R)-3-Hydroxydecanoyl-[acyl-carrier protein] <-> H2O + (2E)-Decenoyl-[acp]  (cytosol)
   Genes: contig_1_38760_37165 or contig_2_708252_709670 or contig_2_866264_867715 or contig_3_343705_345117 or contig_4_751444_749849 or contig_4_1415080_1414658

27. Decanoyl-[acyl-carrier protein]:malonyl-CoA C-acyltransferase(decarboxylating, oxoacyl- and enoyl-reducing) (rxn05327_c0), EC 2.3.1.85, 2.3.1.86
   H+ + NADH + (2E)-Decenoyl-[acp] -> NAD + Decanoyl-ACP  (cytosol)
   Genes: contig_1_38760_37165 or contig_2_708252_709670 or contig_2_866264_867715 or contig_3_343705_345117 or contig_4_751444_749849 or contig_4_18265_17351

28. Decanoyl-[acyl-carrier protein]:malonyl-[acyl-carrier-protein] C-acyltransferase (decarboxylating) (rxn05348_c0), EC 2.3.1.85, 2.3.1.86
   H+ + Decanoyl-ACP + Malonyl-acyl-carrierprotein- -> CO2 + 3-oxododecanoyl-acp + ACP  (cytosol)
   Genes: contig_1_38760_37165 or contig_2_708252_709670 or contig_2_866264_867715 or contig_3_343705_345117 or contig_4_751444_749849 or contig_4_15291_14071 or contig_4_19267_18299

29. (3R)-3-Hydroxydodecanoyl-[acyl-carrier-protein]:NADP+ oxidoreductase (rxn05340_c0), EC 2.3.1.85, 2.3.1.86
   NADP + D-3-Hydroxydodecanoyl-[acp] <-> H+ + NADPH + 3-oxododecanoyl-acp  (cytosol)
   Genes: contig_1_38760_37165 or contig_2_708252_709670 or contig_2_866264_867715 or contig_3_343705_345117 or contig_4_751444_749849 or contig_4_16378_15635

30. (3R)-3-Hydroxypalmitoyl-[acyl-carrier-protein] hydro-lyase (rxn05335_c0), EC 2.3.1.85, 2.3.1.86
   HMA <-> H2O + (2E)-Tetradecenoyl-[acp]  (cytosol)
   Genes: contig_1_38760_37165 or contig_2_708252_709670 or contig_2_866264_867715 or contig_3_343705_345117 or contig_4_751444_749849 or contig_4_1415080_1414658

31. Tetradecanoyl-[acyl-carrier protein]:malonyl-CoA C-acyltransferase(decarboxylating, oxoacyl- and enoyl-reducing) (rxn05323_c0), EC 2.3.1.85, 2.3.1.86
   H+ + NADH + (2E)-Tetradecenoyl-[acp] -> NAD + Myristoyl-ACP  (cytosol)
   Genes: contig_1_38760_37165 or contig_2_708252_709670 or contig_2_866264_867715 or contig_3_343705_345117 or contig_4_751444_749849 or contig_4_18265_17351

32. Tetradecanoyl-[acyl-carrier protein]:malonyl-[acyl-carrier-protein] C-acyltransferase (decarboxylating) (rxn05344_c0), EC 2.3.1.85, 2.3.1.86
   H+ + Myristoyl-ACP + Malonyl-acyl-carrierprotein- -> CO2 + 3-oxohexadecanoyl-acp + ACP  (cytosol)
   Genes: contig_1_38760_37165 or contig_2_708252_709670 or contig_2_866264_867715 or contig_3_343705_345117 or contig_4_751444_749849 or contig_4_15291_14071 or contig_4_19267_18299

33. (3R)-3-Hydroxypalmitoyl-[acyl-carrier-protein]:NADP+ oxidoreductase (rxn05336_c0), EC 2.3.1.85, 2.3.1.86
   NADP + R-3-hydroxypalmitoyl-acyl-carrierprotein- <-> H+ + NADPH + 3-oxohexadecanoyl-acp  (cytosol)
   Genes: contig_1_38760_37165 or contig_2_708252_709670 or contig_2_866264_867715 or contig_3_343705_345117 or contig_4_751444_749849 or contig_4_16378_15635

34. acyl-[acyl-carrier-protein]:NAD+ oxidoreductase (rxn05994_c0), EC 1.3.1.9
   H+ + NADH + trans-2,3-Dehydroacyl-[acyl-carrier protein] -> NAD + Acyl-[acyl-carrier protein]  (cytosol)
   Genes: contig_4_18265_17351

35. (3R)-3-Hydroxypalmitoyl-[acyl-carrier protein] hydro-lyase (rxn06698_c0), EC 4.2.1.59, 4.2.1.58, 4.2.1.60, 4.2.1.61
   R-3-hydroxypalmitoyl-acyl-carrierprotein- <-> H2O + 2-Hexadecenoyl-[acyl-carrier protein]  (cytosol)
   Genes: contig_4_1415080_1414658

36. rxn07579 (rxn07579_c0), EC 1.3.1.9
   H+ + NADH + (2E)-Octadecenoyl-[acp] -> NAD + Stearoyl-[acyl-carrier protein]  (cytosol)
   Genes: contig_4_18265_17351

37. 3-oxoacyl-[acyl-carrier-protein] synthase (n-C12:1) (rxn07997_c0), EC 2.3.1.179, 2.3.1.41
   H+ + Malonyl-acyl-carrierprotein- + cis-dec-3-enoyl-[acyl-carrier protein] -> CO2 + ACP + 3-oxo-cis-dodec-5-enoyl-[acyl-carrier protein]  (cytosol)
   Genes: contig_4_15291_14071

38. 3-oxoacyl-[acyl-carrier-protein] reductase (n-C12:1) (rxn07987_c0), EC 1.1.1.100
   H+ + NADPH + 3-oxo-cis-dodec-5-enoyl-[acyl-carrier protein] <-> NADP + (R)-3-hydroxy-cis-dodec-5-enoyl-[acyl-carrier protein]  (cytosol)
   Genes: contig_4_16378_15635

39. 3-hydroxyacyl-[acyl-carrier-protein] dehydratase (n-C12:1) (rxn07976_c0), EC 4.2.1.59, 4.2.1.58, 4.2.1.60, 4.2.1.61
   (R)-3-hydroxy-cis-dodec-5-enoyl-[acyl-carrier protein] -> H2O + trans-3-cis-5-dodecenoyl-[acyl-carrier protein]  (cytosol)
   Genes: contig_4_1415080_1414658

40. enoyl-[acyl-carrier-protein] reductase (NADH) (n-C12:1) (rxn08386_c0), EC 1.3.1.9
   H+ + NADH + trans-3-cis-5-dodecenoyl-[acyl-carrier protein] <-> NAD + cis-dodec-5-enoyl-[acyl-carrier protein]  (cytosol)
   Genes: contig_4_18265_17351

41. 3-oxoacyl-[acyl-carrier-protein] synthase (n-C14:1) (rxn07998_c0), EC 2.3.1.179, 2.3.1.41
   H+ + Malonyl-acyl-carrierprotein- + cis-dodec-5-enoyl-[acyl-carrier protein] -> CO2 + ACP + 3-oxo-cis-myristol-7-eoyl-[acyl-carrier protein]  (cytosol)
   Genes: contig_4_15291_14071

42. 3-oxoacyl-[acyl-carrier-protein] reductase (n-C14:1) (rxn07989_c0), EC 1.1.1.100
   H+ + NADPH + 3-oxo-cis-myristol-7-eoyl-[acyl-carrier protein] <-> NADP + (R)-3-hydroxy-cis-myristol-7-eoyl-[acyl-carrier protein]  (cytosol)
   Genes: contig_4_16378_15635

43. 3-hydroxyacyl-[acyl-carrier-protein] dehydratase (n-C14:1) (rxn07977_c0), EC 4.2.1.59, 4.2.1.58, 4.2.1.60, 4.2.1.61
   (R)-3-hydroxy-cis-myristol-7-eoyl-[acyl-carrier protein] -> H2O + trans-3-cis-7-myristoleoyl-[acyl-carrier protein]  (cytosol)
   Genes: contig_4_1415080_1414658

44. enoyl-[acyl-carrier-protein] reductase (NADH) (n-C14:1) (rxn08390_c0), EC 1.3.1.9
   H+ + NADH + trans-3-cis-7-myristoleoyl-[acyl-carrier protein] <-> NAD + Tetradecenoyl-ACP  (cytosol)
   Genes: contig_4_18265_17351

45. 3-oxoacyl-[acyl-carrier-protein] synthase (n-C16:1) (rxn08000_c0), EC 2.3.1.179, 2.3.1.41
   H+ + Malonyl-acyl-carrierprotein- + Tetradecenoyl-ACP -> CO2 + ACP + 3-oxo-cis-palm-9-eoyl-[acyl-carrier protein]  (cytosol)
   Genes: contig_4_15291_14071

46. 3-oxoacyl-[acyl-carrier-protein] reductase (n-C16:1) (rxn07991_c0), EC 1.1.1.100
   H+ + NADPH + 3-oxo-cis-palm-9-eoyl-[acyl-carrier protein] <-> NADP + (R)-3-hydroxy-cis-palm-9-eoyl-[acyl-carrier protein]  (cytosol)
   Genes: contig_4_16378_15635

47. 3-hydroxyacyl-[acyl-carrier-protein] dehydratase (n-C16:1) (rxn07978_c0), EC 4.2.1.59, 4.2.1.58, 4.2.1.60, 4.2.1.61
   (R)-3-hydroxy-cis-palm-9-eoyl-[acyl-carrier protein] -> H2O + trans-3-cis-9-palmitoleoyl-[acyl-carrier protein]  (cytosol)
   Genes: contig_4_1415080_1414658

48. enoyl-[acyl-carrier-protein] reductase (NADH) (n-C16:1) (rxn08394_c0), EC 1.3.1.9
   H+ + NADH + trans-3-cis-9-palmitoleoyl-[acyl-carrier protein] <-> NAD + Hexadecenoyl-ACP  (cytosol)
   Genes: contig_4_18265_17351

49. 3-oxoacyl-[acyl-carrier-protein] synthase (n-C18:1) (rxn08002_c0), EC 2.3.1.179, 2.3.1.41
   H+ + Malonyl-acyl-carrierprotein- + Hexadecenoyl-ACP -> CO2 + ACP + 3-oxo-cis-vacc-11-enoyl-[acyl-carrier protein]  (cytosol)
   Genes: contig_4_15291_14071

50. 3-oxoacyl-[acyl-carrier-protein] reductase (n-C18:1) (rxn07993_c0), EC 1.1.1.100
   H+ + NADPH + 3-oxo-cis-vacc-11-enoyl-[acyl-carrier protein] <-> NADP + (R)-3-hydroxy-cis-vacc-11-enoyl-[acyl-carrier protein]  (cytosol)
   Genes: contig_4_16378_15635

51. 3-hydroxyacyl-[acyl-carrier-protein] dehydratase (n-C18:1) (rxn07980_c0), EC 4.2.1.59, 4.2.1.58, 4.2.1.60, 4.2.1.61
   (R)-3-hydroxy-cis-vacc-11-enoyl-[acyl-carrier protein] -> H2O + trans-3-cis-11-vacceoyl-[acyl-carrier protein]  (cytosol)
   Genes: contig_4_1415080_1414658

52. enoyl-[acyl-carrier-protein] reductase (NADH) (n-C18:1) (rxn08398_c0), EC 1.3.1.9
   H+ + NADH + trans-3-cis-11-vacceoyl-[acyl-carrier protein] <-> NAD + Octadecenoyl-ACP  (cytosol)
   Genes: contig_4_18265_17351

53. beta-ketoacyl-ACP synthase (2) (rxn08766_c0), EC 2.3.1.180
   H+ + Acetyl-CoA + Malonyl-acyl-carrierprotein- -> CO2 + CoA + Acetoacetyl-ACP  (cytosol)
   Genes: contig_4_19267_18299

54. b-ketoacyl synthetase (Iso-C14:0) (rxn13667_c0), EC 2.3.1.179, 2.3.1.41
   12 H+ + 8 NADPH + 4 Malonyl-acyl-carrierprotein- + Iso-C6:0 ACP -> 4 H2O + 4 CO2 + 8 NADP + 4 ACP + Iso-C14:0 ACP  (cytosol)
   Genes: contig_4_15291_14071

55. b-ketoacyl synthetase (Iso-C15:0) (rxn13668_c0), EC 2.3.1.179, 2.3.1.41
   12 H+ + 8 NADPH + 4 Malonyl-acyl-carrierprotein- + Iso-C7:0 ACP -> 4 H2O + 4 CO2 + 8 NADP + 4 ACP + iso-C15:0 ACP  (cytosol)
   Genes: contig_4_15291_14071

56. b-ketoacyl synthetase (C15:0) (rxn13669_c0), EC 2.3.1.179, 2.3.1.41
   15 H+ + 10 NADPH + 5 Malonyl-acyl-carrierprotein- + Fatty Acid (n-C5:0 ACP) -> 5 H2O + 5 CO2 + 10 NADP + 5 ACP + pentadecanoyl-ACP (n-C15:0ACP)  (cytosol)
   Genes: contig_4_15291_14071

57. b-ketoacyl synthetase (Iso-C16:0) (rxn13671_c0), EC 2.3.1.179, 2.3.1.41
   15 H+ + 10 NADPH + 5 Malonyl-acyl-carrierprotein- + Iso-C6:0 ACP -> 5 H2O + 5 CO2 + 10 NADP + 5 ACP + Iso-C16:0 ACP  (cytosol)
   Genes: contig_4_15291_14071

58. b-ketoacyl synthetase (C17:0) (rxn13673_c0), EC 2.3.1.179, 2.3.1.41
   18 H+ + 12 NADPH + 6 Malonyl-acyl-carrierprotein- + Fatty Acid (n-C5:0 ACP) -> 6 H2O + 6 CO2 + 12 NADP + 6 ACP + heptadecanoyl-ACP (n-C17:0ACP)  (cytosol)
   Genes: contig_4_15291_14071

59. MALONYL-ACPDECARBOX-RXN (rxn27984_c0), EC 2.3.1.179, 2.3.1.41
   H+ + Malonyl-acyl-carrierprotein- -> CO2 + Acetyl-ACP  (cytosol)
   Genes: contig_4_15291_14071

Genes: contig_1_38760_37165, contig_2_708252_709670, contig_2_866264_867715, contig_3_343705_345117, contig_4_751444_749849, contig_4_18265_17351, contig_4_1415080_1414658, contig_4_16378_15635, contig_4_15291_14071, contig_4_19267_18299